One subsystem of 1496.2355.PATRIC.KEGGprot.bhi (csbl/cdifficile_diet_interactions), a genome-scale metabolic model of an organism or community that the file does not name: 24 reactions and 47 genes.
The model file names no subsystems; reactions are grouped by the subsystem or pathway that their identifiers have in BiGG, VMH, KEGG or MetaCyc, so a group may be only a fragment of its pathway.
Identifiers like cdf:CD630_13390 are KEGG genes, often of other species, which seem to stand in for this genome's matching genes.

- (2S,4R)-2-amino-4-hydroxypentanedioate + 2-Oxoglutarate ⇌ (2R)-2-hydroxy-4-oxopentanedioate + L-Glutamate in the cytosol. L-erythro-4-Hydroxyglutamate:2-oxoglutarate aminotransferase (EC 2.6.1.1, 2.6.1.23), encoded by cdf:CD630_13390 or pdc:CDIF630_03092 or cdf:CD630_01070.
- Acetyl-CoA + L-Glutamate → N-Acetyl-L-glutamate + CoA + H+ in the cytosol. Amino-Acid N-Acetyltransferase (EC 2.3.1.1), encoded by psyt:DSAG12_03930 or cdf:CD630_20330 or mfz:AOB57_009545 or dsy:DSY1415.
- L-Glutamate + N-Acetylornithine ⇌ Ornithine + N-Acetyl-L-glutamate in the cytosol. 2-N-acetyl-L-ornithine:L-glutamate N-acetyltransferase (EC 2.3.1.35), encoded by cdf:CD630_20330.
- Ornithine → L-Proline + NH3 in the cytosol. L-Ornithine Ammonia-Lyase (Cyclizing; L-Proline-Forming) (EC 4.3.1.12), encoded by cdf:CD630_05440.
- L-Proline + NADP ⇌ 1-Pyrroline-5-carboxylate + NADPH + 2 H+ in the cytosol. 1-pyrroline-5-carboxylate reductase (EC 1.5.1.2), encoded by cdf:CD630_32810 or tphg:FUT81_06700 or cdf:CD630_14950 or fpla:A4U99_07255.
- NAD + L-Proline ⇌ NADH + 2 H+ + 1-Pyrroline-5-carboxylate in the cytosol. 1-pyrroline-5-carboxylate reductase (EC 1.5.1.2), encoded by cdf:CD630_32810 or tphg:FUT81_06700 or cdf:CD630_14950 or fpla:A4U99_07255.
- L-Proline → D-Proline in the cytosol. Proline Racemase (EC 5.1.1.4), encoded by apra:G3A50_21160 or cdf:CD630_32370.
- (R)-Lipoic acid + 5-Aminopentanoate ⇌ D-Proline + Dihydrolipoate in the cytosol. 5-Aminopentanoate:lipoate oxidoreductase (cyclizing) (EC 1.21.4.1), encoded by btp:D805_1400 or cdf:CD630_32440 or toc:Toce_1679 or aft:BBF96_15365 or deu:DBW_0111 or toc:Toce_1683 or cdf:CD630_32410 or ccha:ELD05_12230 or cdf:CD630_04420.
- N-Acetylornithine + H2O ⇌ Acetate + Ornithine in the cytosol. 2-N-acetyl-L-ornithine amidohydrolase (EC 3.5.1.14, 3.5.1.16), encoded by cdf:CD630_03030 or nth:Nther_1854.
- N-Acetyl-L-citrulline + H2O ⇌ Citrulline + Acetate in the cytosol. N-acetyl-L-citrulline amidohydrolase (EC 3.5.1.16), encoded by cdf:CD630_03030 or nth:Nther_1854.
- Ornithine + Carbamoylphosphate → Phosphate + H+ + Citrulline in the cytosol. Carbamoyl-phosphate:L-ornithine carbamoyltransferase (EC 2.1.3.3), encoded by csci:HDCHBGLK_00892 or cdf:CD630_20300.
- Ornithine + H+ → CO2 + Putrescine in the cytosol. Ornithine Decarboxylase (EC 4.1.1.17), encoded by nsh:GXM_10276.
- Acetyl-CoA + Putrescine → N-Acetylputrescine + CoA + H+ in the cytosol. Acetyl-Coa:Putrescine N-Acetyltransferase (EC 2.3.1.57), encoded by bmyc:DJ92_5606 or erd:G7062_03840 or cdf:CD630_12120 or cad:Curi_c28520 or fno:Fnod_1206.
- Agmatine + H2O → N-Carbamoylputrescine + NH3 in the cytosol. AGMATINE-DEIMINASE-RXN (EC 3.5.3.12), encoded by hhy:Halhy_4423.
- H2O + Agmatine → Urea + Putrescine in the cytosol. Agmatinase (EC 3.5.3.11), encoded by cdc:CD196_0841.
- gamma-L-Glutamylputrescine + H2O + O2 → gamma-glutamyl-gamma-butyraldehyde + NH3 + H2O2 in the cytosol. rxn05124 (EC 1.4.3.-, 1.4.3.M3), encoded by btt:HD73_0482 or bcoh:BC6307_06830.
- 4-Guanidinobutanamide + H2O → 4-Guanidinobutanoate + NH3 in the cytosol. 4-Guanidinobutanamide amidohydrolase (EC 3.5.1.4), encoded by vei:Veis_0353 or fbt:D770_25305 or lagg:B0E33_10030.
- Creatinine + H2O ⇌ Creatine in the cytosol. Creatinine amidohydrolase (EC 3.5.2.10), encoded by crs:FQB35_12790.
- Allophanate + H2O + 3 H+ → 2 CO2 + 2 NH3 in the cytosol. Urea-1-carboxylate amidohydrolase (EC 3.5.1.54), encoded by rle:pRL100433 or ndp:E2C04_14660.
- N4-Acetylaminobutanal + H2O + NAD ⇌ 4-Acetamidobutanoate + NADH + 2 H+ in the cytosol. N4-Acetylaminobutanal:NAD+ oxidoreductase (EC 1.2.1.3), encoded by cdf:CD630_22060.
- 4-Aminobutanal + H2O + NADP ⇌ NADPH + 2 H+ + GABA in the cytosol. 4-Aminobutyraldehyde:NAD+ oxidoreductase (EC 1.2.1.3), encoded by cdf:CD630_22060.
- ATP + L-Arginine ⇌ Phosphoarginine + ADP + H+ in the cytosol. Atp:L-Arginine Nomega-Phosphotransferase (EC 2.7.3.3), encoded by nsa:Nitsa_0767.
- H2O + H+ + Creatinine ⇌ N-Methylhydantoin + NH3 in the cytosol. Creatinine iminohydrolase (EC 3.5.4.1, 3.5.4.21), encoded by loki:Lokiarch_40350.
- N-Methylhydantoin + 2 H2O + ATP → N-Carbamoylsarcosine + ADP + Phosphate + 2 H+ in the cytosol. N-Methylimidazolidine-2,4-dione amidohydrolase (ATP-hydrolysing) (EC 3.5.2.14), encoded by erf:FIU90_14340.

Subsystem: Arginine and proline metabolism